Citric Acid Cycle in Ralstonia pseudosolanacearum GMI1000
Subsystem of Draft network from reut, a genome-scale metabolic model of Ralstonia pseudosolanacearum GMI1000. It holds 11 reactions and 21 genes.

- succ + ATP C10H12N5O13P3 + Coenzyme A => ADP C10H12N5O10P2 + Succinyl-CoA + Phosphate in the cytosol. succinyl-CoA synthetase (ADPforming) (EC 6.2.1.5), encoded by RSc0554 and RSc0555.
- Flavin adenine dinucleotide oxidized + succ + H+ => fum + Flavin adenine dinucleotide reduced in the cytosol. succinate dehydrogenase (irreversible (EC 1.3.99.1), encoded by no_ortholog and RSc1995 and RSc1996 and RSc1993 and RSc1994.
- fum + H2O <=> mal in the cytosol. fumarase (EC 4.2.1.2), encoded by (RSp1279) or (RSc1955).
- Nicotinamide adenine dinucleotide + mal <=> H+ + oaa + Nicotinamide adenine dinucleotide - reduced in the cytosol. malate dehydrogenase (EC 1.1.1.37), encoded by (no_ortholog) or (RSc1998).
- Acetyl-CoA + H2O + oaa => H+ + cit + Coenzyme A in the cytosol. citrate synthase (EC 2.3.3.1), encoded by (no_ortholog) or (no_ortholog) or (no_ortholog) or (no_ortholog) or (RSc1991).
- cit <=> H2O + acon-C in the cytosol. aconitase (citrate hydro-lyase) (EC 4.2.1.3), encoded by (RSc2003) or (RSp0332) or (RSp0120).
- acon-C + H2O <=> icit in the cytosol. aconitase (isocitrate hydro-lyase) (EC 4.2.1.3), encoded by (RSc2003) or (RSp0332) or (RSp0120).
- icit + Nicotinamide adenine dinucleotide phosphate <=> Nicotinamide adenine dinucleotide phosphate - reduced + akg + CO2 in the cytosol. isocitrate dehydrogenase (NADP) (EC 1.1.1.42), encoded by (RSc2490) or (no_ortholog).
- Coenzyme A + Nicotinamide adenine dinucleotide + akg => Nicotinamide adenine dinucleotide - reduced + CO2 + Succinyl-CoA in the cytosol. 2-Oxogluterate dehydrogenase (EC 1.2.1.52, 1.2.4.2, 1.8.1.4), encoded by (RSc1270 and RSc1269 and no_ortholog) or (RSc1270 and RSc0014 and RSc1269) or (RSc1270 and RSc1269 and RSc1603) or (RSc1271 and RSc1270 and RSc1269).
- cit => ac + oaa in the cytosol. Citrate lyase (EC 4.1.3.6), encoded by (no_ortholog) or (no_ortholog) or (no_ortholog) or (RSc1999).
- mal + uq => uqh2 + oaa in the cytosol. Malate dehydrogenase (ubiquinone 8 as acceptor) (EC 1.1.99.16), no gene assigned.